L_lactis_310 (DriesClose/Validation-PaRMMoSaHN): dTDP-L-rhamnose biosynthesis
Organism: an organism or community that the file does not name
9 reactions and 4 genes.

- Glucose-1-phosphate <-> D-glucose-6-phosphate in the cytosol. alpha-D-Glucose 1-phosphate 1,6-phosphomutase (EC 5.4.2.2, 2.7.5.1), no gene assigned. KEGG R08639; MetaNetX MNXR102548.
- Ribose 1-phosphate <-> ribose-5-phosphate in the cytosol. D-Ribose 1,5-phosphomutase (EC 5.4.2.7, 2.7.5.6), encoded by MAHDIM_05740. MetaNetX MNXR106810.
- Glucose-1-phosphate + TTP <-> PPi + dTDPglucose in the cytosol. dTTP:alpha-D-glucose-1-phosphate thymidylyltransferase (EC 2.7.7.24), encoded by MAHDIM_01585. KEGG R02328; MetaNetX MNXR99846.
- dTDPglucose -> H2O + dTDP-4-oxo-6-deoxy-D-glucose in the cytosol. dTDPglucose 4,6-hydro-lyase (EC 4.2.1.46), encoded by MAHDIM_01605. KEGG R06513; MetaNetX MNXR104761.
- NADP + dTDP-rhamnose <-> H+ + NADPH + dTDP-4-oxo-L-rhamnose in the cytosol. dTDP-6-deoxy-L-mannose:NADP+ 4-oxidoreductase (EC 1.1.1.133), encoded by MAHDIM_01620. KEGG R02777; MetaNetX MNXR104760.
- alpha-D-Hexose 1-phosphate <-> alpha-D-Hexose 6-phosphate in the cytosol. alpha-D-Hexose 1-phosphate 1,6-phosphomutase (EC 5.4.2.2, 2.7.5.1), no gene assigned. KEGG R03319; MetaNetX MNXR108091.
- NADP + GDP-L-rhamnose <-> H+ + NADPH + GDP-4-oxo-L-rhamnose in the cytosol. dTDP-6-deoxy-L-mannose:NADP+ 4-oxidoreductase (EC 1.1.1.133), encoded by MAHDIM_01620.
- Glucose-1-phosphate <-> beta-D-Glucose 6-phosphate in the cytosol. alpha-D-glucose 1,6-phosphomutase (EC 5.4.2.2, 2.7.5.1), no gene assigned.
- Ribose 1-phosphate <-> alpha-D-Ribose 5-phosphate in the cytosol. D-Ribose 1,5-phosphomutase (EC 5.4.2.7, 2.7.5.6), encoded by MAHDIM_05740.

Genes: MAHDIM_05740, MAHDIM_01585, MAHDIM_01605, MAHDIM_01620